One subsystem of AGORA2 Bacillus cereus BAG2O 1, a genome-scale metabolic model of Bacillus cereus BAG2O 1, version 2.01: 50 reactions and 98 genes.

- 5-Deoxyadenosine + H2O -> 5-deoxyribose + Adenine in the cytosol. 5-deoxyadenosine nuclosidase, no gene assigned.
- N(2)-acetyl-L-ornithine + 2-Oxoglutarate <-> 2-acetamido-5-oxopentanoate + L-glutamate in the cytosol. acetylornithine transaminase (EC 2.6.1.11), encoded by 1053176.3.4038_7.peg. MetaNetX MNXR30610.
- ATP + L-glutamate -> ADP + L-Glutamate 5-phosphate in the cytosol. glutamate 5-kinase (EC 2.7.2.11), encoded by 1053176.3.2869.peg. MetaNetX MNXR32778.
- L-Glutamate 5-phosphate + H+ + NADPH <-> L-Glutamate 5-semialdehyde + NADP+ + phosphate in the cytosol. Glutamate-5-semialdehyde dehydrogenase, reversible (EC 1.2.1.41), encoded by 1053176.3.2868.peg. MetaNetX MNXR2454.
- N(2)-acetyl-L-ornithine + L-glutamate <-> N-acetyl-L-glutamate(2-) + Ornithine in the cytosol. ornithine transacetylase (EC 2.3.1.35), encoded by 1053176.3.2125_17.peg. MetaNetX MNXR32051.
- N-acetyl-L-glutamate(2-) + ATP -> N-acetyl-L-gamma-glutamyl phosphate(3-) + ADP in the cytosol. acetylglutamate kinase (EC 2.7.2.8), encoded by 1053176.3.4037_19_1.peg. MetaNetX MNXR382.
- 4-Aminobutanoate + L-arginine <-> 4-Guanidinobutanoate + Ornithine in the cytosol. L-Arginine:glycine amidinotransferase, encoded by WP_000667688.1 or ICO_RS02825 or ICO_RS15750.
- 4-Guanidinobutanoate + H2O <-> 4-Aminobutanoate + Urea in the cytosol. 4-Guanidinobutanoate amidinohydrolase, encoded by ICO_RS21585.
- H2O + 2 H+ + Urea -> CO2 + 2 Ammonium in the cytosol. urease (EC 3.5.1.5), encoded by (ICO_RS17225 and ICO_RS17215 and ICO_RS17220) or ((WP_016080655.1 or ICO_RS17195) and (WP_016080652.1 or ICO_RS17210) and (ICO_RS17205 or WP_016080653.1) and (WP_016080654.1 or ICO_RS17200)). MetaNetX MNXR84402.
- Ornithine -> Ammonium + L-proline in the cytosol. ornithine cyclodeaminase (EC 4.3.1.12), encoded by 1053176.3.5792.peg or 1053176.3.754.peg. MetaNetX MNXR83536.
- NADP+ + L-proline <-> 1-Pyrroline-5-carboxylate + 2 H+ + NADPH in the cytosol. L-ProlineNADP+ 5-oxidoreductase (EC 1.5.1.2), encoded by (WP_016081147.1 or WP_016083981.1 or ICO_RS19815 or ICO_RS14135 or ICO_RS00575 or WP_016080347.1) or ICO_RS20775. MetaNetX MNXR7299.
- 2-Oxoglutarate + O2 + L-proline -> trans-4-hydroxy-L-proline + CO2 + Succinate in the cytosol. L-Proline,2-oxoglutarate:oxygen oxidoreductase (4-hydroxylating) (EC 1.14.11.2), encoded by ICO_RS20325. MetaNetX MNXR84019.
- trans-4-hydroxy-L-proline <-> cis-4-Hydroxy-D-proline in the cytosol. trans-4-Hydroxy-L-proline 2-epimerase (EC 5.1.1.8), encoded by ICO_RS13400. MetaNetX MNXR85052.
- cis-4-Hydroxy-D-proline + O2 -> 1-Pyrroline-4-hydroxy-2-carboxylate + Hydrogen peroxide + H+ in the cytosol. cis-4-Hydroxy-D-proline:oxygen oxidoreductase (deaminating) (EC 1.4.3.3), encoded by ICO_RS13405. MetaNetX MNXR5468.
- 1-Pyrroline-4-hydroxy-2-carboxylate + H2O + H+ <-> 2,5-Dioxopentanoate + Ammonium in the cytosol. 1-Pyrroline-4-hydroxy-2-carboxylate aminohydrolase (decyclizing) (EC 3.5.4.22), encoded by ICO_RS13390 or (ICO_RS19685 or ICO_RS15815). MetaNetX MNXR93752.
- trans-4-hydroxy-L-proline + FAD <-> L-1-Pyrroline-3-hydroxy-5-carboxylate + FADH2 + H+ in the cytosol. Proline dehydrogenase (trans-4-Hydroxy-L-proline) (EC 1.5.99.8), encoded by ICO_RS24140 or ICO_RS01060. MetaNetX MNXR85051.
- NAD+ + L-proline -> 1-Pyrroline-5-carboxylate + 2 H+ + NADH in the cytosol. L-ProlineNAD+ 5-Oxidoreductase (EC 1.5.1.2, 1.5.99.8), encoded by WP_016081147.1 or WP_016083981.1 or ICO_RS19815 or ICO_RS00575 or ICO_RS14135 or WP_016080347.1. Rhea 14108; KEGG R01248; MetaNetX MNXR102303.
- FAD + L-proline -> 1-Pyrroline-5-carboxylate + FADH2 + H+ in the cytosol. Proline Dehydrogenase (EC 1.5.-.-, 1.5.99.8), encoded by ICO_RS24140 or ICO_RS01060. KEGG R10507; MetaNetX MNXR103187.
- L-proline <-> D-proline in the cytosol. proline racemase (EC 5.1.1.4), encoded by (WP_016081266.1 or WP_000868676.1 or WP_016081265.1) or ICO_RS13400. MetaNetX MNXR5681.
- 2-Oxoglutarate + Ornithine -> L-Glutamate 5-semialdehyde + L-glutamate in the cytosol. ornithine transaminase (EC 2.6.1.13), encoded by ICO_RS05140. MetaNetX MNXR32050.
- S-Adenosyl-L-methionine + H+ -> S-Adenosylmethioninamine + CO2 in the cytosol. Adenosylmethionine Decarboxylase (EC 4.1.1.50), encoded by ICO_RS25030 or ICO_RS21975. Rhea 15984; KEGG R00178; MetaNetX MNXR95455.
- Allophanate + H2O + 3 H+ -> 2 CO2 + 2 Ammonium in the cytosol. allophanate hydrolase (EC 3.5.1.54), encoded by ICO_RS14555 and ICO_RS14560. MetaNetX MNXR81667.
- 4-Guanidinobutanamide + H2O -> 4-Guanidinobutanoate + Ammonium in the cytosol. amidase (EC 3.5.1.4), encoded by ICO_RS19290. MetaNetX MNXR81677.
- H2O + 2-Phenylacetamide -> Ammonium + phenylacetate in the cytosol. amidase (EC 3.5.1.4), encoded by ICO_RS19290. MetaNetX MNXR81678.
- Acetamide + H2O -> Acetate + Ammonium in the cytosol. amidase (EC 3.5.1.4), encoded by ICO_RS19290. MetaNetX MNXR81680.
- Acrylamide + H2O -> acrylate + Ammonium in the cytosol. amidase (EC 3.5.1.4), encoded by ICO_RS19290. MetaNetX MNXR81681.
- L-arginine + H2O -> L-citrulline + Ammonium in the cytosol. Arginine deiminase (EC 3.5.3.6), encoded by (WP_016083686.1 or ICO_RS01535) or (ICO_RS01535 or WP_016083686.1). MetaNetX MNXR81722.
- L-arginine + H+ -> agmatinium(2+) + CO2 in the cytosol. arginine decarboxylase (EC 4.1.1.19), encoded by WP_016079528.1 or WP_016080448.1 or ICO_RS18910. MetaNetX MNXR778.
- agmatinium(2+) + H2O -> N-Carbamoylputrescine + Ammonium in the cytosol. Agmantine deiminase (EC 3.5.3.12), encoded by WP_016081617.1 or ICO_RS16355 or WP_016080772.1. MetaNetX MNXR81576.
- agmatinium(2+) + H2O -> Putrescine + Urea in the cytosol. agmatinase (EC 3.5.3.11), encoded by ICO_RS25840 or WP_001209831.1. MetaNetX MNXR558.
- Putrescine + Spermidine <-> trimethylenediaminium + Homospermidine in the cytosol. Spermidine:putrescine 4-aminobutyltransferase, encoded by ICO_RS20425 or WP_000103889.1.
- 2 Putrescine <-> Homospermidine + Ammonium in the cytosol. Putrescine:putrescine 4-aminobutyltransferase (ammonia-forming), encoded by WP_000103889.1 or ICO_RS20425.
- ATP + CO2 + Ammonium <-> ADP + Carbamoyl phosphate + 2 H+ in the cytosol. Carbamate kinase (EC 2.7.2.2), encoded by ICO_RS01550 or WP_000113953.1. MetaNetX MNXR81878.
- N(2)-acetyl-L-ornithine + Carbamoyl phosphate -> N-Acetyl-L-citrulline + phosphate in the cytosol. N-acetylornithine carbamoyltransferase (EC 2.1.3.9), encoded by WP_016080620.1 or ICO_RS17450 or ICO_RS15760 or WP_016080871.1. MetaNetX MNXR8742.
- creatinine + H2O + H+ <-> N-Methylhydantoin + Ammonium in the cytosol. Creatinine iminohydrolase, encoded by ICO_RS15820 or WP_016080860.1 or ICO_RS19695.
- 2-Oxoglutarate + erythro-4-hydroxy-L-glutamate(1-) -> 4-hydroxy-2-oxoglutarate(2-) + L-glutamate in the cytosol. L-Erythro-4-Hydroxyglutamate:2-Oxoglutarate Aminotransferase (EC 2.6.1.1), encoded by ICO_RS17820 or ICO_RS14435 or WP_016081216.1 or ICO_RS01055 or ICO_RS27715 or ICO_RS08985 or WP_000761571.1 or ICO_RS33355 or ICO_RS07070. MetaNetX MNXR33771.
- 4-hydroxy-2-oxoglutarate(2-) <-> glyoxylate + Pyruvate in the cytosol. 2-dehydro-3-deoxy-phosphogluconate aldolase (EC 4.1.2.14), encoded by (unknown gene and WP_016079917.1) or WP_016079917.1. MetaNetX MNXR1487.
- gamma-glutamyl-gamma-butyraldehyde + H2O + NADP+ <-> gamma-glutamyl-gamma aminobutyric acid + 2 H+ + NADPH in the cytosol. gamma-glutamyl-gamma aminobutyric acid dehydrogenase (EC 1.2.1.-), encoded by ICO_RS11135 or WP_016080543.1 or WP_016081670.1 or ICO_RS18040. MetaNetX MNXR2598.
- gamma-glutamyl-gamma-butyraldehyde + H2O + NAD+ <-> gamma-glutamyl-gamma aminobutyric acid + 2 H+ + NADH in the cytosol. Gamma-glutamyl-gamma aminobutyric acid dehydrogenase, NAD (EC 1.2.1.-), encoded by ICO_RS11135 or ICO_RS18040 or WP_016081670.1 or WP_016080543.1. MetaNetX MNXR85589.
- ATP + Reduced glutathione + Spermidine -> ADP + Glutathionylspermidine + H+ + phosphate in the cytosol. Glutathionylspermidine synthetase (EC 6.3.1.8), encoded by WP_016082225.1. MetaNetX MNXR2823.
- S-Adenosyl-L-methionine + [Myeline basic protein] L-arginine <-> S-Adenosyl-L-homocysteine + H+ + [Myeline basic protein] N(omega)-methyl-L-arginine in the cytosol. S-Adenosyl-L-methionine:[myelin-basic-protein]-arginine N-omega methyltransferase, encoded by WP_016080282.1.
- 5-Methylthioadenosine + H2O -> 5-Methylthio-D-ribose + Adenine in the cytosol. methylthioadenosine nucleosidase (EC 3.2.2.16), encoded by (ICO_RS13560 or ICO_RS20995 or ICO_RS08320 or ICO_RS11775) and (ICO_RS11775 or ICO_RS08320 or ICO_RS20995 or ICO_RS13560 or WP_002101023.1). MetaNetX MNXR3638.
- 5-Methylthio-D-ribose + ATP -> 5-Methylthio-5-deoxy-D-ribose 1-phosphate + ADP + H+ in the cytosol. 5-methylthioribose kinase (EC 2.7.1.100), encoded by (ICO_RS01395 or ICO_RS19285) or (WP_016080414.1 or WP_016083703.1). MetaNetX MNXR3651.
- 5-Methylthio-5-deoxy-D-ribose 1-phosphate <-> 5-Methylthio-5-deoxy-D-ribulose 1-phosphate in the cytosol. 5-Methylthioribose-1-Phosphate Isomerase (EC 5.3.1.23), encoded by ICO_RS19280 or ICO_RS01400. Rhea 19992; KEGG R04420; MetaNetX MNXR101759.
- 5-Methylthio-5-deoxy-D-ribulose 1-phosphate -> 2,3-diketo-5-methylthio-1-phosphopentane + H2O in the cytosol. 5-Methylthio-5-Deoxy-D-Ribulose 1-Phosphate Dehydratase (EC 4.2.1.109), encoded by ICO_RS19310. Rhea 15552; KEGG R07392; MetaNetX MNXR101445.
- L-arginine + H+ + NADPH + O2 -> H2O + NADP+ + N-(omega)-Hydroxyarginine in the cytosol. Nitric Oxide Synthase (Intermediate Forming) (EC 1.14.13.39), encoded by ICO_RS26230. MetaNetX MNXR102006.
- NADPH + 2 N-(omega)-Hydroxyarginine + 2 O2 -> 2 L-citrulline + 2 H2O + H+ + NADP+ + 2 Nitric oxide in the cytosol. N-(omega)-Hydroxyarginine,NADPH:oxygen oxidoreductase (nitric-oxide-forming) (EC 1.14.13.165), encoded by ICO_RS26230. MetaNetX MNXR79457.
- 2 H2O + 2 H+ + N2-Succinyl-L-arginine -> CO2 + 2 Ammonium + N2-Succinyl-L-ornithine in the cytosol. Succinylarginine dihydrolase (EC 2.6.1.69), encoded by ICO_RS01535 or WP_016083686.1. MetaNetX MNXR84149.
- Acetyl-CoA + Spermidine -> N(1)-acetylspermidinium(2+) + CoA + H+ in the cytosol. Spermidine acetyltransferase (EC 2.3.1.57), encoded by WP_001071095.1 or ICO_RS24495. MetaNetX MNXR104491.
- Acetyl-CoA + Spermidine -> CoA + H+ + N(8)-acetylspermidinium(2+) in the cytosol. Spermidine acetyltransferase (N8) (EC 2.3.1.57, 2.6.1.29), encoded by WP_001071095.1 or ICO_RS24495. MetaNetX MNXR104492.

Subsystem: Arginine and proline metabolism